O-glycan degradation in Escherichia coli 2854350
Subsystem of AGORA2 Escherichia coli 2854350, a genome-scale metabolic model of Escherichia coli 2854350, version 2.01. It holds 5 reactions and 2 genes.

1. GD1b synthase
   CMP-N-acetyl-beta-neuraminate(2-) + ganglioside GM1 <-> CMP + GD1b + H+  (cytosol)
   Genes: EC2854350_RS03395

2. GD2 synthase
   N-Acetyl-D-galactosaminyl-1,4-beta-N-acetylneuraminyl-2,3-alpha-D- galactosyl-1,4-beta-D-glucosylceramide + CMP-N-acetyl-beta-neuraminate(2-) <-> CMP + GD2 + H+  (cytosol)
   Genes: EC2854350_RS03395

3. GQ1 synthase
   CMP-N-acetyl-beta-neuraminate(2-) + GT1a <-> CMP + GQ1 + H+  (cytosol)
   Genes: EC2854350_RS03395

4. GT1b synthase
   CMP-N-acetyl-beta-neuraminate(2-) + N-acetylneuraminosyl-D-galactosyl-N-acetyl-D-galactosaminyl-(N-acetylneuraminosyl)-D-galactosyl-D-glucosylceramide dianion <-> CMP + GT1b + H+  (cytosol)
   Genes: EC2854350_RS03395

5. Sialidase, Cytosol (Neu2)
   GT1b + H2O -> N-acetylneuraminate + GD1b  (cytosol)
   Genes: WP_000871512.1

Genes: EC2854350_RS03395, WP_000871512.1